Cardiolipin Biosynthesis CL(a-13:0/i-15:0/a-17:0/i-12:0) (SMP0046282, PW047188)

Organism: Homo sapiens
Category: Disease

Reactions:
1. NADH + Dihydroxyacetone phosphate + Hydrogen Ion => NAD + Glycerol 3-phosphate; enzyme: Glycerol-3-phosphate dehydrogenase [NAD(+)], cytoplasmic (GPD1)
2. Anteisotridecanoyl-CoA + Glycerol 3-phosphate => Coenzyme A + LPA(a-13:0/0:0); enzyme: Glycerol-3-phosphate acyltransferase 1, mitochondrial (GPAM)
3. Isopentadecanoyl-CoA + LPA(a-13:0/0:0) => Coenzyme A + PA(a-13:0/i-15:0); enzyme: 1-acyl-sn-glycerol-3-phosphate acyltransferase epsilon (AGPAT5)
4. Cytidine triphosphate + PA(a-13:0/i-15:0) => CDP-DG(a-13:0/i-15:0) + Pyrophosphate; enzyme: Phosphatidate cytidylyltransferase 2 (CDS2); EC 2.7.7.41
5. CDP-DG(a-13:0/i-15:0) + Glycerol 3-phosphate => Cytidine monophosphate + PGP(a-13:0/i-15:0); enzyme: CDP-diacylglycerol--glycerol-3-phosphate 3-phosphatidyltransferase, mitochondrial (PGS1); EC 2.7.8.5
6. Water + PGP(a-13:0/i-15:0) => PG(a-13:0/i-15:0) + Phosphate; enzyme: Phosphatidylglycerophosphatase and protein-tyrosine phosphatase 1 (PTPMT1)
7. PG(a-13:0/i-15:0) + CDP-DG(a-17:0/i-12:0) => Cytidine monophosphate + CL(a-13:0/i-15:0/a-17:0/i-12:0); enzyme: Cardiolipin synthase (CRLS1)

Linked pathways:
Glycolysis via Dihydroxyacetone phosphate

Proteins:
Phosphatidate cytidylyltransferase 2 (CDS2, O95674); Cardiolipin synthase (CRLS1, Q9UJA2); CDP-diacylglycerol--glycerol-3-phosphate 3-phosphatidyltransferase, mitochondrial (PGS1, Q32NB8); Glycerol-3-phosphate acyltransferase 1, mitochondrial (GPAM, Q9HCL2); Glycerol-3-phosphate dehydrogenase [NAD(+)], cytoplasmic (GPD1, P21695); Phosphatidylglycerophosphatase and protein-tyrosine phosphatase 1 (PTPMT1, Q8WUK0); 1-acyl-sn-glycerol-3-phosphate acyltransferase epsilon (AGPAT5, Q9NUQ2)

Metabolites:
Anteisotridecanoyl-CoA; CDP-DG(a-13:0/i-15:0); CDP-DG(a-17:0/i-12:0); CL(a-13:0/i-15:0/a-17:0/i-12:0); Coenzyme A; Cytidine monophosphate; Cytidine triphosphate; Dihydroxyacetone phosphate; Glycerol 3-phosphate; Hydrogen Ion; Isopentadecanoyl-CoA; LPA(a-13:0/0:0); NAD; NADH; PA(a-13:0/i-15:0); PG(a-13:0/i-15:0); PGP(a-13:0/i-15:0); Phosphate; Pyrophosphate; Water

Summary:
Cardiolipin (CL) is an important component of the inner mitochondrial membrane where it constitutes about 20% of the total lipid composition. It is essential for the optimal function of numerous enzymes that are involved in mitochondrial energy metabolism. (Wikipedia) Cardiolipin biosynthesis occurs mainly in the mitochondria, but there also exists an alternative synthesis route for CDP-diacylglycerol that takes place in the endoplasmic reticulum. This second route may supplement this pathway. All membrane-localized enzymes are coloured dark green in the image. First, dihydroxyacetone phosphate (or glycerone phosphate) from glycolysis is used by the cytosolic enzyme glycerol-3-phosphate dehydrogenase [NAD(+)] to synthesize sn-glycerol 3-phosphate. Second, the mitochondrial outer membrane enzyme glycerol-3-phosphate acyltransferase esterifies an acyl-group to the sn-1 position of sn-glycerol 3-phosphate to form 1-acyl-sn-glycerol 3-phosphate (lysophosphatidic acid or LPA). Third, the enzyme 1-acyl-sn-glycerol-3-phosphate acyltransferase converts LPA into phosphatidic acid (PA or 1,2-diacyl-sn-glycerol 3-phosphate) by esterifying an acyl-group to the sn-2 position of the glycerol backbone. PA is then transferred to the inner mitochondrial membrane to continue cardiolipin synthesis. Fourth, magnesium-dependent phosphatidate cytidylyltransferase catalyzes the conversion of PA into CDP-diacylglycerol. Fifth, CDP-diacylglycerol--glycerol-3-phosphate 3-phosphatidyltransferase synthesizes phosphatidylglycerophosphate (PGP). Sixth, phosphatidylglycerophosphatase and protein-tyrosine phosphatase dephosphorylates PGP to form phosphatidylglycerol (PG). Last, cardiolipin synthase catalyzes the synthesis of cardiolipin by transferring a phosphatidyl group from a second CDP-diacylglycerol to PG. It requires a divalent metal cation cofactor. Newly synthesized cardiolipins undergo remodeling, a process carried out by the enzyme tafazzin. A mutated tafazzin gene disrupts this post-synthetic remodeling and causes Barth syndrome (BTHS), an X-linked human disease (PMID: 16973164). BTHS patients seem to lack acyl specificity and consequently, many potential cardiolipin species can exist (PMID: 16226238).

References:
PMID 16678169, PMID 21173190, PMID 22409430, PMID 18238778, PMID 16460752, PMID 24549054, PMID 7772607, PMID 14702039, PMID 17974005